Pathway: Nucleotide metabolism - Weissella coleopterorum
KEGG pathway wco01232
Organism: Weissella coleopterorum (Prokaryotes > Bacteria > Bacilli > Weissella)
Projected from a reference pathway through KEGG orthologs, so not all of it need apply to this organism.
Class: Pathway map

Deoxyribonucleotide biosynthesis, ADP/GDP/CDP/UDP => dATP/dGTP/dCTP/dUTP (module M00053, complete in this genome)
1) ADP => dADP. dADP + Thioredoxin disulfide + H2O <=> Thioredoxin + ADP (R02017, EC 1.17.4.1). Catalysed by ribonucleoside-diphosphate reductase alpha chain: nrdE (G7084_04000); ribonucleoside-diphosphate reductase beta chain: nrdF (G7084_04005).
2) dADP <=> dATP. ATP + dADP <=> ADP + dATP (R01137, EC 2.7.4.6). Catalysed by nucleoside-diphosphate kinase: ndk (G7084_04915).
3) New starting compound: GDP => dGDP. dGDP + Thioredoxin disulfide + H2O <=> GDP + Thioredoxin (R02019, EC 1.17.4.1). Catalysed by ribonucleoside-diphosphate reductase alpha chain: nrdE; ribonucleoside-diphosphate reductase beta chain: nrdF.
4) dGDP <=> dGTP. ATP + dGDP <=> ADP + dGTP (R01857, EC 2.7.4.6). Catalysed by nucleoside-diphosphate kinase: ndk.
5) New starting compound: CDP => dCDP. dCDP + Thioredoxin disulfide + H2O <=> Thioredoxin + CDP (R02024, EC 1.17.4.1). Catalysed by ribonucleoside-diphosphate reductase alpha chain: nrdE; ribonucleoside-diphosphate reductase beta chain: nrdF.
6) dCDP <=> dCTP. ATP + dCDP <=> ADP + dCTP (R02326, EC 2.7.4.6). Catalysed by nucleoside-diphosphate kinase: ndk.
7) New starting compound: UDP <=> dUDP. dUDP + Thioredoxin disulfide + H2O <=> Thioredoxin + UDP (R02018, EC 1.17.4.1). Catalysed by ribonucleoside-diphosphate reductase alpha chain: nrdE; ribonucleoside-diphosphate reductase beta chain: nrdF.
8) dUDP <=> dUTP. ATP + dUDP <=> ADP + dUTP (R02331, EC 2.7.4.6). Catalysed by nucleoside-diphosphate kinase: ndk.

Pyrimidine deoxyribonucleotide biosynthesis, UDP => dTTP (module M00938, complete in this genome)
1) UDP <=> dUDP. Reaction R02018 (nrdE, nrdF), as in step 7 of module M00053.
2) dUDP <=> dUTP. Reaction R02331 (ndk), as in step 8 of module M00053.
3) dUTP => dUMP. dUTP + H2O <=> dUMP + Diphosphate (R02100, EC 3.6.1.23). Catalysed by dUTP diphosphatase: G7084_05475, G7084_07395.
4) dUMP => dTMP. dUMP + 5,10-Methylenetetrahydrofolate <=> Dihydrofolate + dTMP (R02101, EC 2.1.1.45). Catalysed by thymidylate synthase: G7084_00700.
5) dTMP => dTDP. ATP + dTMP <=> ADP + dTDP (R02094, EC 2.7.4.9). Catalysed by dTMP kinase: G7084_07875.
6) dTDP <=> dTTP. ATP + dTDP <=> ADP + dTTP (R02093, EC 2.7.4.6). Catalysed by nucleoside-diphosphate kinase: ndk.

Pyrimidine ribonucleotide biosynthesis, UMP => UDP/UTP,CDP/CTP (module M00052, complete in this genome)
1) UMP <=> UDP. ATP + UMP <=> ADP + UDP (R00158, EC 2.7.4.22). Catalysed by uridylate kinase: G7084_05930.
2) UDP <=> UTP. ATP + UDP <=> ADP + UTP (R00156, EC 2.7.4.6). Catalysed by nucleoside-diphosphate kinase: ndk.
3) UTP => CTP. ATP + UTP + Ammonia <=> ADP + Orthophosphate + CTP (R00571, EC 6.3.4.2). Catalysed by CTP synthase: G7084_02330. Alternatively: ATP + UTP + L-Glutamine + H2O <=> ADP + Orthophosphate + CTP + L-Glutamate (R00573, EC 6.3.4.2). Catalysed by CTP synthase: G7084_02330.
4) CTP <=> CDP. ATP + CDP <=> ADP + CTP (R00570, EC 2.7.4.6). Catalysed by nucleoside-diphosphate kinase: ndk.

Adenine ribonucleotide biosynthesis, IMP => ADP,ATP (module M00049, complete in this genome)
1) IMP => N6-(1,2-Dicarboxyethyl)-AMP. GTP + IMP + L-Aspartate <=> GDP + Orthophosphate + N6-(1,2-Dicarboxyethyl)-AMP (R01135, EC 6.3.4.4). Catalysed by adenylosuccinate synthase: G7084_07220.
2) N6-(1,2-Dicarboxyethyl)-AMP => AMP. N6-(1,2-Dicarboxyethyl)-AMP <=> Fumarate + AMP (R01083, EC 4.3.2.2). Catalysed by adenylosuccinate lyase: G7084_05885.
3) AMP <=> ADP. ATP + AMP <=> 2 ADP (R00127, EC 2.7.4.3). Catalysed by adenylate kinase: G7084_02175.
4) ADP <=> ATP. ATP + NDP <=> ADP + Nucleoside triphosphate (R00331, EC 2.7.4.6). Catalysed by nucleoside-diphosphate kinase: ndk.

Guanine ribonucleotide biosynthesis, IMP => GDP,GTP (module M00050, partly present)
1) IMP => Xanthosine 5'-phosphate. Reaction R01130. No gene is listed for this step.
2) Xanthosine 5'-phosphate => GMP. ATP + Xanthosine 5'-phosphate + Ammonia <=> AMP + Diphosphate + GMP (R01230, EC 6.3.5.2). Catalysed by GMP synthase (glutamine-hydrolysing): guaA (G7084_00995). Alternatively: ATP + Xanthosine 5'-phosphate + L-Glutamine + H2O <=> AMP + Diphosphate + GMP + L-Glutamate (R01231, EC 6.3.5.2). Catalysed by GMP synthase (glutamine-hydrolysing): guaA.
3) GMP <=> GDP. ATP + GMP <=> ADP + GDP (R00332, EC 2.7.4.8). Catalysed by guanylate kinase: G7084_02595, gmk (G7084_03265).
4) GDP <=> GTP. ATP + GDP <=> ADP + GTP (R00330, EC 2.7.4.6). Catalysed by nucleoside-diphosphate kinase: ndk.

Further reactions
Adenine <=> AMP. AMP + Diphosphate <=> Adenine + 5-Phospho-alpha-D-ribose 1-diphosphate (R00190, EC 2.4.2.7). Catalysed by adenine phosphoribosyltransferase: G7084_05975.
Hypoxanthine => IMP. IMP + Diphosphate <=> Hypoxanthine + 5-Phospho-alpha-D-ribose 1-diphosphate (R01132, EC 2.4.2.8). Catalysed by hypoxanthine phosphoribosyltransferase: hpt (G7084_00345), hpt (G7084_07215).
GMP => IMP. IMP + Ammonia + NADP+ <=> GMP + NADPH + H+ (R01134, EC 1.7.1.7). Catalysed by GMP reductase: G7084_04825.
Guanine => GMP. GMP + Diphosphate <=> Guanine + 5-Phospho-alpha-D-ribose 1-diphosphate (R01229, EC 2.4.2.22, 2.4.2.8). Catalysed by hypoxanthine phosphoribosyltransferase: hpt; xanthine phosphoribosyltransferase: G7084_07940.
dGMP <=> dGDP. ATP + dGMP <=> ADP + dGDP (R02090, EC 2.7.4.8). Catalysed by guanylate kinase: G7084_02595, gmk.
Cytosine => Uracil. Cytosine + H2O <=> Uracil + Ammonia (R00974, EC 3.5.4.1). Catalysed by cytosine/creatinine deaminase: codA (G7084_06885).
Uracil => UMP. UMP + Diphosphate <=> Uracil + 5-Phospho-alpha-D-ribose 1-diphosphate (R00966, EC 2.4.2.9). Catalysed by uracil phosphoribosyltransferase: upp (G7084_01970); pyrimidine operon attenuation protein / uracil phosphoribosyltransferase: pyrR (G7084_05670).
Uridine => UMP. ATP + Uridine <=> ADP + UMP (R00964, EC 2.7.1.48). Catalysed by uridine kinase: udk (G7084_05310).
Uridine => UMP. GTP + Uridine <=> GDP + UMP (R00968, EC 2.7.1.48). Catalysed by uridine kinase: udk.
Uridine <=> Uracil. Uridine + Orthophosphate <=> Uracil + alpha-D-Ribose 1-phosphate (R01876, EC 2.4.2.2). Catalysed by pyrimidine-nucleoside phosphorylase: G7084_07985.
Cytidine => CMP. ATP + Cytidine <=> ADP + CMP (R00513, EC 2.7.1.48). Catalysed by uridine kinase: udk.
CMP <=> CDP. ATP + CMP <=> ADP + CDP (R00512, EC 2.7.4.25). Catalysed by CMP/dCMP kinase: G7084_05540.
Cytidine => CMP. GTP + Cytidine <=> GDP + CMP (R00517, EC 2.7.1.48). Catalysed by uridine kinase: udk.
Cytidine <=> Cytosine. Cytidine + Orthophosphate <=> Cytosine + alpha-D-Ribose 1-phosphate (R02296, EC 2.4.2.2). Catalysed by pyrimidine-nucleoside phosphorylase: G7084_07985.
dCMP => dUMP. dCMP + H2O <=> dUMP + Ammonia (R01663, EC 3.5.4.12). Catalysed by dCMP deaminase: G7084_00705.
dUMP => dUDP. ATP + dUMP <=> ADP + dUDP (R02098, EC 2.7.4.9). Catalysed by dTMP kinase: G7084_07875.
Deoxyuridine => dUMP. ATP + Deoxyuridine <=> ADP + dUMP (R02099, EC 2.7.1.21). Catalysed by thymidine kinase: G7084_01945.
dCMP <=> dCDP. ATP + dCMP <=> ADP + dCDP (R01665, EC 2.7.4.25). Catalysed by CMP/dCMP kinase: G7084_05540.
Thymidine => dTMP. ATP + Thymidine <=> ADP + dTMP (R01567, EC 2.7.1.21). Catalysed by thymidine kinase: G7084_01945.
Thymidine <=> Thymine. Thymidine + Orthophosphate <=> Thymine + 2-Deoxy-D-ribose 1-phosphate (R01570, EC 2.4.2.2). Catalysed by pyrimidine-nucleoside phosphorylase: G7084_07985.
Xanthine => Xanthosine 5'-phosphate. Xanthosine 5'-phosphate + Diphosphate <=> Xanthine + 5-Phospho-alpha-D-ribose 1-diphosphate (R02142, EC 2.4.2.22, 2.4.2.8). Catalysed by hypoxanthine phosphoribosyltransferase: hpt; xanthine phosphoribosyltransferase: G7084_07940.
XTP => Xanthosine 5'-phosphate. XTP + H2O <=> Xanthosine 5'-phosphate + Diphosphate (R02720, EC 3.6.1.66). Catalysed by XTP/dITP diphosphohydrolase: G7084_05900.
dIDP <=> dITP. ATP + dIDP <=> ADP + dITP (R03530, EC 2.7.4.6). Catalysed by nucleoside-diphosphate kinase: ndk.
dITP => 2'-Deoxyinosine 5'-phosphate. dITP + H2O <=> 2'-Deoxyinosine 5'-phosphate + Diphosphate (R03531, EC 3.6.1.66). Catalysed by XTP/dITP diphosphohydrolase: G7084_05900.
IDP <=> ITP. ATP + IDP <=> ADP + ITP (R00722, EC 2.7.4.6). Catalysed by nucleoside-diphosphate kinase: ndk.
dAMP <=> dADP. ATP + dAMP <=> ADP + dADP (R01547, EC 2.7.4.3). Catalysed by adenylate kinase: G7084_02175.

Modules complete in this genome
Adenine ribonucleotide biosynthesis, IMP => ADP,ATP (M00049)
Pyrimidine ribonucleotide biosynthesis, UMP => UDP/UTP,CDP/CTP (M00052)
Deoxyribonucleotide biosynthesis, ADP/GDP/CDP/UDP => dATP/dGTP/dCTP/dUTP (M00053)
Pyrimidine deoxyribonucleotide biosynthesis, UDP => dTTP (M00938)
